One subsystem of AGORA2 Aliivibrio fischeri ES114, a genome-scale metabolic model of Aliivibrio fischeri ES114, version 2.01: 4 reactions and 5 genes.

1. Adenine Phosphoribosyltransferase, EC 2.4.2.7, 2.4.2.8
   Adenine + 5-Phospho-alpha-D-ribose 1-diphosphate => AMP + Diphosphate  (cytosol)
   Genes: Aliivibrio_fischeri_ES114__.RAST.CDS.1724

2. Guanine Phosphoribosyltransferase, EC 2.4.2.22, 2.4.2.7, 2.4.2.8
   Guanine + 5-Phospho-alpha-D-ribose 1-diphosphate => GMP + Diphosphate  (cytosol)
   Genes: (Aliivibrio_fischeri_ES114__.RAST.CDS.2638 or Aliivibrio_fischeri_ES114__.RAST.CDS.2232) or Aliivibrio_fischeri_ES114__.RAST.CDS.739

3. Hypoxanthine Phosphoribosyltransferase (Hypoxanthine), EC 2.4.2.8
   Hypoxanthine + 5-Phospho-alpha-D-ribose 1-diphosphate => IMP + Diphosphate  (cytosol)
   Genes: Aliivibrio_fischeri_ES114__.RAST.CDS.2232 or Aliivibrio_fischeri_ES114__.RAST.CDS.2638

4. uracil phosphoribosyltransferase, EC 2.4.2.9
   5-Phospho-alpha-D-ribose 1-diphosphate + uracil => Diphosphate + UMP  (cytosol)
   Genes: Aliivibrio_fischeri_ES114__.RAST.CDS.1972 and unknown gene

Subsystem: Nucleotide salvage pathway